Cardiolipin Biosynthesis CL(12:0/a-15:0/18:0/18:2(9Z,11Z)) (SMP0192132)

Organism: Homo sapiens
Category: Metabolite Pathway / Metabolic

Summary:
Cardiolipin (CL) is an important component of the inner mitochondrial membrane where it constitutes about 20% of the total lipid composition. It is essential for the optimal function of numerous enzymes that are involved in mitochondrial energy metabolism (Wikipedia). Cardiolipin biosynthesis occurs mainly in the mitochondria, but there also exists an alternative synthesis route for CDP-diacylglycerol that takes place in the endoplasmic reticulum. This second route may supplement this pathway. All membrane-localized enzymes are coloured dark green in the image. First, dihydroxyacetone phosphate (or glycerone phosphate) from glycolysis is used by the cytosolic enzyme glycerol-3-phosphate dehydrogenase [NAD(+)] to synthesize sn-glycerol 3-phosphate. Second, the mitochondrial outer membrane enzyme glycerol-3-phosphate acyltransferase esterifies an acyl-group to the sn-1 position of sn-glycerol 3-phosphate to form 1-acyl-sn-glycerol 3-phosphate (lysophosphatidic acid or LPA). Third, the enzyme 1-acyl-sn-glycerol-3-phosphate acyltransferase converts LPA into phosphatidic acid (PA or 1,2-diacyl-sn-glycerol 3-phosphate) by esterifying an acyl-group to the sn-2 position of the glycerol backbone. PA is then transferred to the inner mitochondrial membrane to continue cardiolipin synthesis. Fourth, magnesium-dependent phosphatidate cytidylyltransferase catalyzes the conversion of PA into CDP-diacylglycerol. Fifth, CDP-diacylglycerol--glycerol-3-phosphate 3-phosphatidyltransferase synthesizes phosphatidylglycerophosphate (PGP). Sixth, phosphatidylglycerophosphatase and protein-tyrosine phosphatase dephosphorylates PGP to form phosphatidylglycerol (PG). Last, cardiolipin synthase catalyzes the synthesis of cardiolipin by transferring a phosphatidyl group from a second CDP-diacylglycerol to PG. It requires a divalent metal cation cofactor.

References:
PMID 16678169, PMID 21173190, PMID 22409430, PMID 18238778, PMID 16460752, PMID 24549054, PMID 7772607, PMID 14702039, PMID 17974005